Pathway: Benzoate degradation - Arthrobacter sp. UKPF54-2
KEGG pathway artu00362
Organism: Arthrobacter sp. UKPF54-2 (Prokaryotes > Bacteria > Actinomycetota > Arthrobacter)
Genes are placed on KEGG's reference pathway by orthology. The organism may not use every step.
Only part of this genome's gene assignments is listed here.
Class: Metabolism > Xenobiotics biodegradation and metabolism

[Catechol ortho-cleavage, catechol => 3-oxoadipate (module M00568, partly present)]
1) Catechol => cis,cis-Muconate. Catechol + Oxygen <=> cis,cis-Muconate (R00817, EC 1.13.11.1). Catalysed by catechol 1,2-dioxygenase: catA (E7Y32_05880).
2) cis,cis-Muconate <=> (S)-5-Oxo-2,5-dihydrofuran-2-acetate. Reaction R06989.
3) (S)-5-Oxo-2,5-dihydrofuran-2-acetate <=> 2-Oxo-2,3-dihydrofuran-5-acetate (R06990, EC 5.3.3.4). Catalysed by muconolactone D-isomerase: catC (E7Y32_05875).
4) 2-Oxo-2,3-dihydrofuran-5-acetate => 3-Oxoadipate. Reaction R02991.

[Further reactions]
* Cyclohexane-1-carboxylate => trans-4-Hydroxycyclohexanecarboxylate. Cyclohexane-1-carboxylate + 2 Reduced ferredoxin + Oxygen + 2 H+ <=> trans-4-Hydroxycyclohexanecarboxylate + 2 Oxidized ferredoxin + H2O (R13327, EC 1.14.15.40). Catalysed by 3-phenylpropionate/trans-cinnamate dioxygenase ferredoxin reductase component: E7Y32_00150, E7Y32_00595; ferredoxin, 2Fe-2S: E7Y32_00155.
* 3,4-Dihydroxybenzoate => 3-Carboxy-cis,cis-muconate. 3,4-Dihydroxybenzoate + Oxygen <=> 3-Carboxy-cis,cis-muconate (R01631, EC 1.13.11.3). Catalysed by protocatechuate 3,4-dioxygenase, alpha subunit: pcaG (E7Y32_05710); protocatechuate 3,4-dioxygenase, beta subunit: pcaH (E7Y32_05705).
* 3-Carboxy-cis,cis-muconate => 2-Carboxy-2,5-dihydro-5-oxofuran-2-acetate. 2-Carboxy-2,5-dihydro-5-oxofuran-2-acetate <=> 3-Carboxy-cis,cis-muconate (R03307, EC 5.5.1.2). Catalysed by 3-carboxy-cis,cis-muconate cycloisomerase: E7Y32_05715.
* 2-Carboxy-2,5-dihydro-5-oxofuran-2-acetate <=> 2-Oxo-2,3-dihydrofuran-5-acetate. 2-Carboxy-2,5-dihydro-5-oxofuran-2-acetate <=> 2-Oxo-2,3-dihydrofuran-5-acetate + CO2 (R03470, EC 4.1.1.44). Catalysed by 4-carboxymuconolactone decarboxylase: pcaC (E7Y32_05725).
* Glutaryl-CoA => Crotonoyl-CoA. Glutaryl-CoA + Electron-transferring flavoprotein <=> Crotonoyl-CoA + Reduced electron-transferring flavoprotein + CO2 (R02488, EC 1.3.8.6). Catalysed by glutaryl-CoA dehydrogenase: E7Y32_00105.
* Crotonoyl-CoA => (S)-3-Hydroxybutanoyl-CoA. (S)-3-Hydroxybutanoyl-CoA <=> Crotonoyl-CoA + H2O (R03026, EC 4.2.1.17). Catalysed by enoyl-CoA hydratase: E7Y32_03830.
* (S)-3-Hydroxybutanoyl-CoA => Acetoacetyl-CoA. (S)-3-Hydroxybutanoyl-CoA + NADP+ <=> Acetoacetyl-CoA + NADPH + H+ (R01976, EC 1.1.1.157). Catalysed by 3-hydroxybutyryl-CoA dehydrogenase: E7Y32_08280.
* Acetoacetyl-CoA => Acetyl-CoA. 2 Acetyl-CoA <=> CoA + Acetoacetyl-CoA (R00238, EC 2.3.1.9). Catalysed by acetyl-CoA C-acetyltransferase: E7Y32_03685.
